10-trans-heptadecenoyl-CoA degradation (reductase-dependent, yeast) in an organism or community that the file does not name
Subsystem of C_symbiosum (DriesClose/Validation-PaRMMoSaHN), a genome-scale metabolic model of an organism or community that the file does not name. It holds 19 reactions and 3 genes.

reaction | equation | compartment | EC | gene rule | PMID
Succinyl-CoA:acetyl-CoA C-acyltransferase | CoA + 3-Oxoadipyl-CoA => Acetyl-CoA + Succinyl-CoA | cytosol | 2.3.1.9, 2.3.1.16 | NOEMGP_10645 or NOEMGP_14215 or NOEMGP_15040 | -
acetyl-CoA:propanoyl-CoA 2-C-acetyltransferase | Acetyl-CoA + Propionyl-CoA <=> CoA + 2-Methylacetoacetyl-CoA | cytosol | 2.3.1.9, 2.3.1.16 | NOEMGP_10645 or NOEMGP_14215 or NOEMGP_15040 | -
butanoyl-CoA:acetyl-CoA C-butanoyltransferase | Acetyl-CoA + Butyryl-CoA <=> CoA + 3-Oxohexanoyl-CoA | cytosol | 2.3.1.9, 2.3.1.16 | NOEMGP_10645 or NOEMGP_14215 or NOEMGP_15040 | -
Octanoyl-CoA:acetyl-CoA C-acyltransferase | Acetyl-CoA + Octanoyl-CoA <=> CoA + 3-Oxodecanoyl-CoA | cytosol | 2.3.1.9, 2.3.1.16 | NOEMGP_10645 or NOEMGP_14215 or NOEMGP_15040 | -
myristoyl-CoA:acetylCoA C-myristoyltransferase | Acetyl-CoA + Myristoyl-CoA <=> CoA + 3-Oxopalmitoyl-CoA | cytosol | 2.3.1.9, 2.3.1.16 | NOEMGP_10645 or NOEMGP_14215 or NOEMGP_15040 | -
Decanoyl-CoA:acetyl-CoA C-acyltransferase | Acetyl-CoA + Decanoyl-CoA <=> CoA + 3-Oxododecanoyl-CoA | cytosol | 2.3.1.9, 2.3.1.16 | NOEMGP_10645 or NOEMGP_14215 or NOEMGP_15040 | -
Hexanoyl-CoA:acetyl-CoA C-acyltransferase | Acetyl-CoA + Hexanoyl-CoA <=> CoA + 3-Oxooctanoyl-CoA | cytosol | 2.3.1.9, 2.3.1.16 | NOEMGP_10645 or NOEMGP_14215 or NOEMGP_15040 | -
rxn03796 | CoA + Benzoyl acetyl-CoA <=> H+ + Acetyl-CoA + Benzoyl-CoA | cytosol | 2.3.1.9, 2.3.1.16 | NOEMGP_10645 or NOEMGP_14215 or NOEMGP_15040 | -
Acyl-CoA:acetyl-CoA C-acyltransferase | Acetyl-CoA + Acyl-CoA <=> CoA + 3-Oxoacyl-CoA | cytosol | 2.3.1.9, 2.3.1.16 | NOEMGP_10645 or NOEMGP_14215 or NOEMGP_15040 | -
Lauroyl-CoA:acetyl-CoA C-acyltransferase | Acetyl-CoA + Lauroyl-CoA <=> CoA + 3-Oxotetradecanoyl-CoA | cytosol | 2.3.1.9, 2.3.1.16 | NOEMGP_10645 or NOEMGP_14215 or NOEMGP_15040 | -
rxn07681 | Acetyl-CoA + OPC6-CoA <=> CoA + 3-Oxo-OPC8-CoA | cytosol | 2.3.1.9, 2.3.1.16 | NOEMGP_10645 or NOEMGP_14215 or NOEMGP_15040 | -
rxn07685 | Acetyl-CoA + OPC4-CoA <=> CoA + 3-Oxo-OPC6-CoA | cytosol | 2.3.1.9, 2.3.1.16 | NOEMGP_10645 or NOEMGP_14215 or NOEMGP_15040 | -
rxn07689 | Acetyl-CoA + (+)-7-Isojasmonic acid CoA <=> CoA + 3-Oxo-OPC4-CoA | cytosol | 2.3.1.9, 2.3.1.16 | NOEMGP_10645 or NOEMGP_14215 or NOEMGP_15040 | -
rxn07727 | Acetyl-CoA + (4Z,7Z,10Z,13Z,16Z,19Z)-Docosahexaenoyl-CoA <=> CoA + (6Z,9Z,12Z,15Z,18Z,21Z)-3-Oxotetracosahexa-6,9,12,15,18,21-enoyl-CoA | cytosol | 2.3.1.9, 2.3.1.16 | NOEMGP_10645 or NOEMGP_14215 or NOEMGP_15040 | -
rxn07743 | Acetyl-CoA + (4Z,7Z,10Z,13Z,16Z)-Docosapentaenoyl-CoA <=> CoA + (6Z,9Z,12Z,15Z,18Z)-3-Oxotetracosapenta-6,9,12,15,18-enoyl-CoA | cytosol | 2.3.1.9, 2.3.1.16 | NOEMGP_10645 or NOEMGP_14215 or NOEMGP_15040 | -
7-methyl-3-oxo-6-octenoyl-CoA:acetyl-CoA C-acyltransferase | CoA + 7-Methyl-3-oxo-6-octenoyl-CoA <=> Acetyl-CoA + 5-Methylhex-4-enoyl-CoA | cytosol | 2.3.1.9, 2.3.1.16 | NOEMGP_10645 or NOEMGP_14215 or NOEMGP_15040 | -
3-methylcrotonyl-CoA:acetyl-CoA C-acyltransferase | CoA + 5-Methyl-3-oxo-4-hexenoyl-CoA <=> H+ + Acetyl-CoA + Dimethylacryloyl-CoA | cytosol | 2.3.1.9, 2.3.1.16 | NOEMGP_10645 or NOEMGP_14215 or NOEMGP_15040 | -
acetyl-CoA C-acyltransferase, putative / 3-ketoacyl-CoA thiolase, putative | CoA + 3alpha,7alpha-Dihydroxy-5beta-24-oxocholestanoyl-CoA => Propionyl-CoA + Chenodeoxyglycocholoyl-CoA | cytosol | 2.3.1.9, 2.3.1.16 | NOEMGP_10645 or NOEMGP_14215 or NOEMGP_15040 | -
3-ketoacyl-CoA thiolase | CoA + 3-Oxostearoyl-CoA => H+ + Acetyl-CoA + Palmitoyl-CoA | cytosol | 2.3.1.9, 2.3.1.16 | NOEMGP_10645 or NOEMGP_14215 or NOEMGP_15040 | -